One subsystem of SRR9205618.asm1 (Gibbons-Lab/2021_microbiome_course_data), a genome-scale metabolic model of an organism or community that the file does not name: 22 reactions and 7 genes.
The model file names no subsystems; reactions are grouped by the subsystem or pathway that their identifiers have in BiGG, VMH, KEGG or MetaCyc, so a group may be only a fragment of its pathway.

1. 1,4-alpha-D-glucan transport via diffusion (extracellular to periplasm) irreversible, EC 2.4.1.161
   1,4-alpha-D-glucan [extracellular space] -> 1,4-alpha-D-glucan [periplasm]

2. Ampicilin transport  extracellular
   Ampicillin [extracellular space] <-> Ampicillin [periplasm]

3. L Carnosine transport via diffusion  extracellular to periplasm
   L-Carnosine [extracellular space] <-> L-Carnosine [periplasm]

4. Chloramphenicol transport via TolC system
   Chloramphenicol [periplasm] + H+ [periplasm] -> Chloramphenicol [extracellular space] + H+ [cytosol]
   Genes: k141_40_493 or (k141_33_47 and k141_40_71) or (k141_33_45 and k141_40_71 and k141_64_119)

5. Deoxyadenosine transport via diffusion (extracellular to periplasm)
   Deoxyadenosine [extracellular space] <-> Deoxyadenosine [periplasm]

6. Deoxycytidine transport via diffusion (extracellular to periplasm)
   Deoxycytidine [extracellular space] <-> Deoxycytidine [periplasm]

7. Doxorubicin transport via TolC system
   Doxorubicin [periplasm] + H+ [periplasm] -> Doxorubicin [extracellular space] + H+ [cytosol]
   Genes: k141_33_47 and k141_40_71

8. Deoxyuridine transport via diffusion (extracellular to periplasm)
   Deoxyuridine [extracellular space] <-> Deoxyuridine [periplasm]

9. Ferric-dicitrate transport via ton system (extracellular)
   Fe(III)dicitrate [extracellular space] + H+ [periplasm] -> Fe(III)dicitrate [periplasm] + H+ [cytosol]
   Genes: k141_31_8

10. Fe-enterobactin transport via ton system (extracellular)
   Fe-enterobactin [extracellular space] + H+ [periplasm] -> Fe-enterobactin [periplasm] + H+ [cytosol]
   Genes: k141_31_8

11. Fusidic acid transport via TolC system
   Fusidic acid [periplasm] + H+ [periplasm] -> Fusidic acid [extracellular space] + H+ [cytosol]
   Genes: k141_33_47 and k141_40_71

12. Inosine transport via diffusion (extracellular to periplasm)
   Inosine [extracellular space] <-> Inosine [periplasm]

13. M xylene  outer membrane porin transport
   M-Xylene [extracellular space] <-> M-Xylene [periplasm]

14. Pentasulfonate transport via diffusion  extracellular to periplasm
   Pentanesulfonate [extracellular space] <-> Pentanesulfonate [periplasm]

15. Heme ton dependend transport system  extracellular to periplasm
   H+ [periplasm] + Protoheme [extracellular space] -> H+ [cytosol] + Protoheme [periplasm]
   Genes: k141_40_399

16. P xylene  outer membrane porin transport
   P-methyltoluene [extracellular space] <-> P-methyltoluene [periplasm]

17. Salmochelin S4 Fe III transport via ton system extracellular
   H+ [periplasm] + Salmochelin-S4-Fe-III [extracellular space] -> H+ [cytosol] + Salmochelin-S4-Fe-III [periplasm]
   Genes: k141_40_399

18. Trinitrotoluene transport via diffusion  extracellular to periplasm  irreversible
   2 4 6 Trinitrotoluene [extracellular space] -> 2 4 6 Trinitrotoluene [periplasm]

19. Toluene  outer membrane porin transport
   Toluene [extracellular space] <-> Toluene [periplasm]

20. Tetracycline transport via TolC system
   H+ [periplasm] + Tetracycline [periplasm] -> H+ [cytosol] + Tetracycline [extracellular space]
   Genes: k141_40_493 or (k141_33_47 and k141_40_71) or (k141_33_45 and k141_40_71 and k141_64_119)

21. Novobiocin transport via diffusion (extracellular to periplasm)
   Novobiocin [extracellular space] <-> Novobiocin [periplasm]
   Genes: none (spontaneous)

22. Novobiocin transport via TolC system
   H+ [periplasm] + Novobiocin [periplasm] -> H+ [cytosol] + Novobiocin [extracellular space]
   Genes: k141_33_47 and k141_40_71

Genes: k141_40_493, k141_33_47, k141_40_71, k141_33_45, k141_64_119, k141_31_8, k141_40_399

Subsystem: Transport, Outer Membrane